One subsystem of The Consensus Genome-Scale Metabolic Model of Yeast (hongzhonglu/digital_cell_course), a genome-scale metabolic model of Saccharomyces cerevisiae S288C: 26 reactions.

1. 4-hydroxy-2-oxoglutarate transport
   4-hydroxy-2-oxoglutarate [cytoplasm] <=> 4-hydroxy-2-oxoglutarate [peroxisome]
   MetaNetX MNXR95001

2. acetylcarnitine transport
   O-acetylcarnitine [peroxisome] => O-acetylcarnitine [cytoplasm]
   MetaNetX MNXR95412

3. AKG transporter, peroxisome
   2-oxoglutarate [cytoplasm] <=> 2-oxoglutarate [peroxisome]
   MetaNetX MNXR95663

4. aspartate-glutamate transporter
   L-aspartate [cytoplasm] + L-glutamate [peroxisome] <=> L-aspartate [peroxisome] + L-glutamate [cytoplasm]
   MetaNetX MNXR96083

5. carnitine transport
   (R)-carnitine [cytoplasm] => (R)-carnitine [peroxisome]
   MetaNetX MNXR96906

6. carnitine-acetylcarnitine carrier
   (R)-carnitine [cytoplasm] + O-acetylcarnitine [peroxisome] => (R)-carnitine [peroxisome] + O-acetylcarnitine [cytoplasm]
   MetaNetX MNXR96898

7. CO2 transport
   carbon dioxide [cytoplasm] <=> carbon dioxide [peroxisome]
   MetaNetX MNXR96810

8. coenzyme A transport
   coenzyme A [peroxisome] <=> coenzyme A [cytoplasm]
   MetaNetX MNXR96815

9. diphosphate transport
   diphosphate [cytoplasm] <=> diphosphate [peroxisome]
   MetaNetX MNXR103112

10. fatty acid transport
   octanoate [cytoplasm] <=> octanoate [peroxisome]
   MetaNetX MNXR99126

11. glyoxylate transport
   glyoxylate [cytoplasm] <=> glyoxylate [peroxisome]
   MetaNetX MNXR100306

12. H+ diffusion
   H+ [cytoplasm] <=> H+ [peroxisome]
   MetaNetX MNXR100765

13. L-erythro-4-hydroxyglutamate transport
   erythro-4-hydroxy-L-glutamic acid [cytoplasm] <=> erythro-4-hydroxy-L-glutamic acid [peroxisome]
   MetaNetX MNXR97841

14. NMN transport
   NMN [cytoplasm] <=> NMN [peroxisome]
   MetaNetX MNXR101972

15. O2 transport
   oxygen [cytoplasm] <=> oxygen [peroxisome]
   MetaNetX MNXR102090

16. oxidized thioredoxin transport
   TRX1 disulphide [cytoplasm] <=> TRX1 disulphide [peroxisome]
   MetaNetX MNXR104921

17. reduced thioredoxin transport
   TRX1 [cytoplasm] <=> TRX1 [peroxisome]

18. tyrosine transport
   L-tyrosine [cytoplasm] <=> L-tyrosine [peroxisome]
   MetaNetX MNXR105002

19. water diffusion
   H2O [cytoplasm] <=> H2O [peroxisome]
   MetaNetX MNXR98641

20. butyrate (n-C4:0) transport, cytoplasm-peroxisome
   butyrate [cytoplasm] <=> butyrate [peroxisome]

21. hexanoate (n-C6:0) transport, cytoplasm-peroxisome
   hexanoate [cytoplasm] <=> hexanoate [peroxisome]
   MetaNetX MNXR100750

22. 3-(4-hydroxyphenyl)pyruvate transport
   3-(4-hydroxyphenyl)pyruvate [cytoplasm] + H+ [cytoplasm] <=> 3-(4-hydroxyphenyl)pyruvate [peroxisome] + H+ [peroxisome]
   MetaNetX MNXR94845
   Note: added after Gapfilling (PR #185); seed:rxn09802; unknown transporter

23. propionate transport, cytosol
   propionate [peroxisome] <=> propionate [cytoplasm]
   Note: added for FA ester pathways (PR #190)

24. citrate/isocitrate antiport
   citrate [cytoplasm] + isocitrate [peroxisome] <=> citrate [peroxisome] + isocitrate [cytoplasm]
   MetaNetX MNXR96755

25. citrate/malate antiport
   (S)-malate [cytoplasm] + citrate [peroxisome] <=> (S)-malate [peroxisome] + citrate [cytoplasm]
   MetaNetX MNXR96753

26. malate/oxaloacetate shuttle
   (S)-malate [peroxisome] + oxaloacetate [cytoplasm] <=> (S)-malate [cytoplasm] + oxaloacetate [peroxisome]
   MetaNetX MNXR101346

Subsystem: Transport [c, p]